Biosynthesis of cofactors - Shewanella zhangzhouensis (part 2 of 2)
KEGG pathway szh01240
Organism: Shewanella zhangzhouensis (Prokaryotes > Bacteria > other Gammaproteobacteria > Shewanella)
Genes are placed on KEGG's reference pathway by orthology. The organism may not use every step.

## Pyridoxal phosphate biosynthesis, erythrose-4P => pyridoxal-P (module M00124, complete in this genome)
7. Pyridoxine phosphate => Pyridoxal phosphate. Pyridoxine phosphate + Oxygen <=> Hydrogen peroxide + Pyridoxal phosphate (R00278, EC 1.4.3.5). Catalysed by pyridoxamine 5'-phosphate oxidase: pdxH (K0H63_11035).

## Pyrimidine ribonucleotide biosynthesis, UMP => UDP/UTP,CDP/CTP (module M00052, complete in this genome)
1. UMP <=> UDP. ATP + UMP <=> ADP + UDP (R00158, EC 2.7.4.22). Catalysed by uridylate kinase: pyrH (K0H63_06215).
2. UDP <=> UTP. ATP + UDP <=> ADP + UTP (R00156, EC 2.7.4.6). Catalysed by nucleoside-diphosphate kinase: ndk (K0H63_07050).
3. UTP => CTP. ATP + UTP + Ammonia <=> ADP + Orthophosphate + CTP (R00571, EC 6.3.4.2). Catalysed by CTP synthase: K0H63_05595. Alternatively: ATP + UTP + L-Glutamine + H2O <=> ADP + Orthophosphate + CTP + L-Glutamate (R00573, EC 6.3.4.2). Catalysed by CTP synthase: K0H63_05595.
4. CTP <=> CDP. ATP + CDP <=> ADP + CTP (R00570, EC 2.7.4.6). Catalysed by nucleoside-diphosphate kinase: ndk.

## NAD biosynthesis, aspartate => quinolinate => NAD (module M00115, complete in this genome)
1. L-Aspartate => Iminoaspartate. L-Aspartate + Oxygen <=> Iminoaspartate + Hydrogen peroxide (R00481, EC 1.4.3.16). Catalysed by L-aspartate oxidase: nadB (K0H63_04765).
2. Iminoaspartate => Quinolinate. Quinolinate + 2 H2O + Orthophosphate <=> Iminoaspartate + Glycerone phosphate (R04292, EC 2.5.1.72). Catalysed by quinolinate synthase: nadA (K0H63_09215).
3. Quinolinate => Nicotinate D-ribonucleotide. Nicotinate D-ribonucleotide + Diphosphate + CO2 <=> Quinolinate + 5-Phospho-alpha-D-ribose 1-diphosphate (R03348, EC 2.4.2.19). Catalysed by nicotinate-nucleotide pyrophosphorylase (carboxylating): nadC (K0H63_01990).
4. Nicotinate D-ribonucleotide => Deamino-NAD+. ATP + Nicotinate D-ribonucleotide <=> Diphosphate + Deamino-NAD+ (R03005, EC 2.7.7.18). Catalysed by nicotinate-nucleotide adenylyltransferase: nadD (K0H63_14340).
5. Deamino-NAD+ => NAD+. ATP + Deamino-NAD+ + Ammonia <=> AMP + Diphosphate + NAD+ (R00189, EC 6.3.1.5). Catalysed by NAD+ synthase: nadE (K0H63_08300).

## Coenzyme A biosynthesis, pantothenate => CoA (module M00120, complete in this genome)
1. Pantothenate => D-4'-Phosphopantothenate. ATP + Pantothenate <=> ADP + D-4'-Phosphopantothenate (R03018, EC 2.7.1.33). Catalysed by type I pantothenate kinase: coaA (K0H63_00995).
2. D-4'-Phosphopantothenate => (R)-4'-Phosphopantothenoyl-L-cysteine. CTP + D-4'-Phosphopantothenate + L-Cysteine <=> CMP + Diphosphate + (R)-4'-Phosphopantothenoyl-L-cysteine (R04231, EC 6.3.2.5). Catalysed by phosphopantothenoylcysteine decarboxylase / phosphopantothenate---cysteine ligase: coaBC (K0H63_01710).
3. (R)-4'-Phosphopantothenoyl-L-cysteine => Pantetheine 4'-phosphate. (R)-4'-Phosphopantothenoyl-L-cysteine <=> Pantetheine 4'-phosphate + CO2 (R03269, EC 4.1.1.36). Catalysed by phosphopantothenoylcysteine decarboxylase / phosphopantothenate---cysteine ligase: coaBC.
4. Pantetheine 4'-phosphate => Dephospho-CoA. ATP + Pantetheine 4'-phosphate <=> Diphosphate + Dephospho-CoA (R03035, EC 2.7.7.3). Catalysed by pantetheine-phosphate adenylyltransferase: coaD (K0H63_00515).
5. Dephospho-CoA => CoA. ATP + Dephospho-CoA <=> ADP + CoA (R00130, EC 2.7.1.24). Catalysed by dephospho-CoA kinase: coaE (K0H63_01965).

## Biotin biosynthesis, pimeloyl-ACP/CoA => biotin (module M00123, complete in this genome)
1. Pimeloyl-[acyl-carrier protein] => 8-Amino-7-oxononanoate. Pimeloyl-[acyl-carrier protein] + L-Alanine <=> 8-Amino-7-oxononanoate + Acyl-carrier protein + CO2 (R10124, EC 2.3.1.47). Catalysed by 8-amino-7-oxononanoate synthase: K0H63_07710.
2. New starting compound: Pimeloyl-CoA => 8-Amino-7-oxononanoate. Pimeloyl-CoA + L-Alanine <=> 8-Amino-7-oxononanoate + CoA + CO2 (R03210, EC 2.3.1.47). Catalysed by 8-amino-7-oxononanoate synthase: K0H63_07710.
3. 8-Amino-7-oxononanoate => 7,8-Diaminononanoate. S-Adenosyl-L-methionine + 8-Amino-7-oxononanoate <=> S-Adenosyl-4-methylthio-2-oxobutanoate + 7,8-Diaminononanoate (R03231, EC 2.6.1.62). Catalysed by adenosylmethionine---8-amino-7-oxononanoate aminotransferase: bioA (K0H63_07700).
4. 7,8-Diaminononanoate => Dethiobiotin. ATP + 7,8-Diaminononanoate + CO2 <=> ADP + Orthophosphate + Dethiobiotin (R03182, EC 6.3.3.3). Catalysed by dethiobiotin synthetase: bioD (K0H63_07720).
5. Dethiobiotin => Biotin. Dethiobiotin + Sulfur donor + 2 S-Adenosyl-L-methionine + 2 e- + 2 H+ <=> Biotin + 2 L-Methionine + 2 5'-Deoxyadenosine (R01078, EC 2.8.1.6). Catalysed by biotin synthase: bioB (K0H63_07705).

## Molybdenum cofactor biosynthesis, GTP => molybdenum cofactor (module M00880, complete in this genome)
1. GTP => (8S)-3',8-Cyclo-7,8-dihydroguanosine 5'-triphosphate. GTP + S-Adenosyl-L-methionine + Reduced acceptor <=> (8S)-3',8-Cyclo-7,8-dihydroguanosine 5'-triphosphate + 5'-Deoxyadenosine + L-Methionine + Acceptor (R09394, EC 4.1.99.22). Catalysed by GTP 3',8-cyclase: moaA (K0H63_00560), moaA (K0H63_19230).
2. (8S)-3',8-Cyclo-7,8-dihydroguanosine 5'-triphosphate => Precursor Z. (8S)-3',8-Cyclo-7,8-dihydroguanosine 5'-triphosphate + H2O <=> Precursor Z + Diphosphate (R11372, EC 4.6.1.17). Catalysed by cyclic pyranopterin monophosphate synthase: moaC (K0H63_19240).
3. Precursor Z => Molybdopterin. Precursor Z + 2 Thiocarboxy-[sulfur-carrier protein] <=> Molybdopterin + 2 Sulfur-carrier protein (R09395, EC 2.8.1.12). Catalysed by molybdopterin synthase catalytic subunit: moaE (K0H63_19250).
4. Molybdopterin => Adenylated molybdopterin. ATP + Molybdopterin <=> Diphosphate + Adenylated molybdopterin (R09726, EC 2.7.7.75). Catalysed by molybdopterin adenylyltransferase: moaB (K0H63_19235); molybdopterin adenylyltransferase: mog (K0H63_00300).
5. Adenylated molybdopterin => Molybdoenzyme molybdenum cofactor. Adenylated molybdopterin + Molybdate <=> Molybdoenzyme molybdenum cofactor + AMP + H2O (R09735, EC 2.10.1.1). Catalysed by molybdopterin molybdotransferase: K0H63_00565, K0H63_00660.

## Adenine ribonucleotide biosynthesis, IMP => ADP,ATP (module M00049, complete in this genome)
1. IMP => N6-(1,2-Dicarboxyethyl)-AMP. GTP + IMP + L-Aspartate <=> GDP + Orthophosphate + N6-(1,2-Dicarboxyethyl)-AMP (R01135, EC 6.3.4.4). Catalysed by adenylosuccinate synthase: K0H63_16825.
2. N6-(1,2-Dicarboxyethyl)-AMP => AMP. N6-(1,2-Dicarboxyethyl)-AMP <=> Fumarate + AMP (R01083, EC 4.3.2.2). Catalysed by adenylosuccinate lyase: purB (K0H63_11550).
3. AMP => ADP. ATP + AMP <=> 2 ADP (R00127, EC 2.7.4.3). Catalysed by adenylate kinase: adk (K0H63_07115).
4. ADP => ATP. ATP + NDP <=> ADP + Nucleoside triphosphate (R00331, EC 2.7.4.6). Catalysed by nucleoside-diphosphate kinase: ndk.

## C1-unit interconversion, prokaryotes (module M00140, complete in this genome)
1. Tetrahydrofolate => 5,10-Methylenetetrahydrofolate. 5,10-Methylenetetrahydrofolate + Glycine + H2O <=> Tetrahydrofolate + L-Serine (R00945, EC 2.1.2.1). Catalysed by glycine hydroxymethyltransferase: K0H63_05490.
2. 5,10-Methylenetetrahydrofolate <=> 5,10-Methenyltetrahydrofolate. 5,10-Methylenetetrahydrofolate + NADP+ <=> 5,10-Methenyltetrahydrofolate + NADPH (R01220, EC 1.5.1.5). Catalysed by methylenetetrahydrofolate dehydrogenase (NADP+) / methenyltetrahydrofolate cyclohydrolase: folD (K0H63_06625).
3. 5,10-Methenyltetrahydrofolate <=> 10-Formyltetrahydrofolate. 5,10-Methenyltetrahydrofolate + H2O <=> 10-Formyltetrahydrofolate + H+ (R01655, EC 3.5.4.9). Catalysed by methylenetetrahydrofolate dehydrogenase (NADP+) / methenyltetrahydrofolate cyclohydrolase: folD.
4. 10-Formyltetrahydrofolate => Tetrahydrofolate. Tetrahydrofolate + Formate + ATP <=> ADP + Orthophosphate + 10-Formyltetrahydrofolate (R00943, EC 6.3.4.3). Catalysed by formate--tetrahydrofolate ligase: K0H63_17205.

## Lipoic acid biosynthesis, plants and bacteria, octanoyl-ACP => dihydrolipoyl-E2/H (module M00881, complete in this genome)
1. Octanoyl-[acp] => [Lipoyl-carrier protein E2]-N6-octanoyl-L-lysine. Octanoyl-[acp] + Lipoyl-carrier protein E2 <=> [Lipoyl-carrier protein E2]-N6-octanoyl-L-lysine + Acyl-carrier protein (R12427, EC 2.3.1.181). Catalysed by lipoyl(octanoyl) transferase: lipB (K0H63_14385).
2. [Lipoyl-carrier protein E2]-N6-octanoyl-L-lysine => Enzyme N6-(dihydrolipoyl)lysine. [Lipoyl-carrier protein E2]-N6-octanoyl-L-lysine + [Fe-S] cluster scaffold protein carrying a [4Fe-4S]2+ cluster + 2 S-Adenosyl-L-methionine + 2 Reduced [2Fe-2S] ferredoxin + 8 H+ <=> Enzyme N6-(dihydrolipoyl)lysine + [Fe-S] cluster scaffold protein + 2 Hydrogen sulfide + 4 Fe2+ + 2 L-Methionine + 2 5'-Deoxyadenosine + 2 Oxidized [2Fe-2S] ferredoxin (R12423, EC 2.8.1.8). Catalysed by lipoyl synthase: lipA (K0H63_14390).
3. From the substrate of step 1: Octanoyl-[acp] => [Glycine cleavage system H]-N6-octanoyl-L-lysine. Octanoyl-[acp] + Glycine cleavage system H <=> [Glycine cleavage system H]-N6-octanoyl-L-lysine + Acyl-carrier protein (R12428, EC 2.3.1.181). Catalysed by lipoyl(octanoyl) transferase: lipB.
4. [Glycine cleavage system H]-N6-octanoyl-L-lysine => Dihydrolipoylprotein. [Glycine cleavage system H]-N6-octanoyl-L-lysine + [Fe-S] cluster scaffold protein carrying a [4Fe-4S]2+ cluster + 2 S-Adenosyl-L-methionine + 2 Reduced [2Fe-2S] ferredoxin + 8 H+ <=> Dihydrolipoylprotein + [Fe-S] cluster scaffold protein + 2 Hydrogen sulfide + 4 Fe2+ + 2 L-Methionine + 2 5'-Deoxyadenosine + 2 Oxidized [2Fe-2S] ferredoxin (R12424, EC 2.8.1.8). Catalysed by lipoyl synthase: lipA.

## Glutathione biosynthesis, glutamate => glutathione (module M00118, complete in this genome)
1. L-Glutamate => gamma-L-Glutamyl-L-cysteine. ATP + L-Glutamate + L-Cysteine <=> ADP + Orthophosphate + gamma-L-Glutamyl-L-cysteine (R00894, EC 6.3.2.2). Catalysed by glutamate---cysteine ligase: gshA (K0H63_05750).
2. gamma-L-Glutamyl-L-cysteine => Glutathione. ATP + gamma-L-Glutamyl-L-cysteine + Glycine <=> ADP + Orthophosphate + Glutathione (R00497, EC 6.3.2.3). Catalysed by glutathione synthase: gshB (K0H63_03260).

## Pimeloyl-ACP biosynthesis, BioC-BioH pathway, malonyl-ACP => pimeloyl-ACP (module M00572, partly present)
1. Malonyl-[acyl-carrier protein] => Malonyl-[acp] methyl ester. S-Adenosyl-L-methionine + Malonyl-[acyl-carrier protein] <=> S-Adenosyl-L-homocysteine + Malonyl-[acp] methyl ester (R09543, EC 2.1.1.197). Catalysed by malonyl-CoA O-methyltransferase: K0H63_07715.
2. Malonyl-[acp] methyl ester => 3-Ketoglutaryl-[acp] methyl ester. Malonyl-[acp] methyl ester + Malonyl-[acyl-carrier protein] <=> 3-Ketoglutaryl-[acp] methyl ester + CO2 + Acyl-carrier protein (R10115, EC 2.3.1.179, 2.3.1.41). Catalysed by 3-oxoacyl-[acyl-carrier-protein] synthase I: fabB (K0H63_12040), K0H63_18550; 3-oxoacyl-[acyl-carrier-protein] synthase II: fabF (K0H63_11120), K0H63_18565.
3. 3-Ketoglutaryl-[acp] methyl ester => 3-Hydroxyglutaryl-[acp] methyl ester. 3-Ketoglutaryl-[acp] methyl ester + NADPH + H+ <=> 3-Hydroxyglutaryl-[acp] methyl ester + NADP+ (R10116, EC 1.1.1.100). Catalysed by 3-oxoacyl-[acyl-carrier protein] reductase: K0H63_07405, fabG (K0H63_11130), K0H63_18560.
4. 3-Hydroxyglutaryl-[acp] methyl ester => Enoylglutaryl-[acp] methyl ester. 3-Hydroxyglutaryl-[acp] methyl ester <=> Enoylglutaryl-[acp] methyl ester + H2O (R10117, EC 4.2.1.59). Catalysed by 3-hydroxyacyl-[acyl-carrier-protein] dehydratase: fabZ (K0H63_06260).
5. Enoylglutaryl-[acp] methyl ester => Glutaryl-[acp] methyl ester. Reaction R10118. No gene is listed for this step.
6. Glutaryl-[acp] methyl ester => 3-Ketopimeloyl-[acp] methyl ester. Glutaryl-[acp] methyl ester + Malonyl-[acyl-carrier protein] <=> 3-Ketopimeloyl-[acp] methyl ester + CO2 + Acyl-carrier protein (R10119, EC 2.3.1.179, 2.3.1.41). Catalysed by 3-oxoacyl-[acyl-carrier-protein] synthase I: fabB, K0H63_18550; 3-oxoacyl-[acyl-carrier-protein] synthase II: fabF, K0H63_18565.
7. 3-Ketopimeloyl-[acp] methyl ester => 3-Hydroxypimeloyl-[acp] methyl ester. 3-Ketopimeloyl-[acp] methyl ester + NADPH + H+ <=> 3-Hydroxypimeloyl-[acp] methyl ester + NADP+ (R10120, EC 1.1.1.100). Catalysed by 3-oxoacyl-[acyl-carrier protein] reductase: K0H63_07405, fabG, K0H63_18560.
8. 3-Hydroxypimeloyl-[acp] methyl ester => Enoylpimeloyl-[acp] methyl ester. 3-Hydroxypimeloyl-[acp] methyl ester <=> Enoylpimeloyl-[acp] methyl ester + H2O (R10121, EC 4.2.1.59). Catalysed by 3-hydroxyacyl-[acyl-carrier-protein] dehydratase: fabZ.
9. Enoylpimeloyl-[acp] methyl ester => Pimeloyl-[acyl-carrier protein] methyl ester. Reaction R10122. No gene is listed for this step.
10. Pimeloyl-[acyl-carrier protein] methyl ester => Pimeloyl-[acyl-carrier protein]. Pimeloyl-[acyl-carrier protein] methyl ester + H2O <=> Pimeloyl-[acyl-carrier protein] + Methanol (R09725, EC 3.1.1.85). Catalysed by pimeloyl-[acyl-carrier protein] methyl ester esterase: bioH (K0H63_19130).

## Siroheme biosynthesis, glutamyl-tRNA => siroheme (module M00846, partly present)
1. L-Glutamyl-tRNA(Glu) => (S)-4-Amino-5-oxopentanoate. Reaction R04109 (hemA), as in step 2 of module M00121.
2. (S)-4-Amino-5-oxopentanoate => 5-Aminolevulinate. Reaction R02272 (hemL, K0H63_07930), as in step 3 of module M00121.
3. 5-Aminolevulinate => Porphobilinogen. Reaction R00036 (hemB), as in step 4 of module M00121.
4. Porphobilinogen => Hydroxymethylbilane. Reaction R00084 (hemC), as in step 5 of module M00121.
5. Hydroxymethylbilane => Uroporphyrinogen III. Reaction R03165 (K0H63_17805), as in step 6 of module M00121.
6. Uroporphyrinogen III => Precorrin 2. 2 S-Adenosyl-L-methionine + Uroporphyrinogen III <=> 2 S-Adenosyl-L-homocysteine + Precorrin 2 (R03194, EC 2.1.1.107). Catalysed by uroporphyrin-III C-methyltransferase: cobA (K0H63_15905); uroporphyrin-III C-methyltransferase: K0H63_17810.
7. Precorrin 2 => Sirohydrochlorin. Precorrin 2 + NAD+ <=> Sirohydrochlorin + NADH + H+ (R03947, EC 1.3.1.76). Catalysed by precorrin-2 dehydrogenase: K0H63_12200.
8. Sirohydrochlorin => Siroheme. Reaction R02864. No gene is listed for this step.

## De novo pyrimidine biosynthesis, glutamine (+ PRPP) => UMP (module M00051, partly present)
1. L-Glutamine => Carbamoyl phosphate. 2 ATP + L-Glutamine + HCO3- + H2O <=> 2 ADP + Orthophosphate + L-Glutamate + Carbamoyl phosphate (R00575, EC 6.3.5.5). Catalysed by carbamoyl-phosphate synthase large subunit: carB (K0H63_13900); carbamoyl-phosphate synthase small subunit: carA (K0H63_13905).
2. Carbamoyl phosphate => N-Carbamoyl-L-aspartate. Carbamoyl phosphate + L-Aspartate <=> Orthophosphate + N-Carbamoyl-L-aspartate (R01397, EC 2.1.3.2). Catalysed by aspartate carbamoyltransferase catalytic subunit: K0H63_04600.
3. N-Carbamoyl-L-aspartate => (S)-Dihydroorotate. (S)-Dihydroorotate + H2O <=> N-Carbamoyl-L-aspartate (R01993, EC 3.5.2.3). Catalysed by dihydroorotase: pyrC (K0H63_15795).
4. (S)-Dihydroorotate => Orotate. (S)-Dihydroorotate + Quinone <=> Orotate + Hydroquinone (R01868, EC 1.3.5.2). Catalysed by dihydroorotate dehydrogenase: pyrD (K0H63_08525).
5. Orotate + 5-Phospho-alpha-D-ribose 1-diphosphate => Orotidine 5'-phosphate. Orotidine 5'-phosphate + Diphosphate <=> Orotate + 5-Phospho-alpha-D-ribose 1-diphosphate (R01870, EC 2.4.2.10). Catalysed by orotate phosphoribosyltransferase: pyrE (K0H63_01690).
6. Orotidine 5'-phosphate => UMP. Orotidine 5'-phosphate <=> UMP + CO2 (R00965, EC 4.1.1.23). Catalysed by orotidine-5'-phosphate decarboxylase: pyrF (K0H63_09345).

## Pantothenate biosynthesis, valine/L-aspartate => pantothenate (module M00119, partly present)
1. L-Valine <=> 3-Methyl-2-oxobutanoic acid. L-Valine + 2-Oxoglutarate <=> 3-Methyl-2-oxobutanoic acid + L-Glutamate (R01214, EC 2.6.1.42). Catalysed by branched-chain amino acid aminotransferase: K0H63_18095.
2. 3-Methyl-2-oxobutanoic acid => 2-Dehydropantoate. 5,10-Methylenetetrahydrofolate + 3-Methyl-2-oxobutanoic acid + H2O <=> Tetrahydrofolate + 2-Dehydropantoate (R01226, EC 2.1.2.11). Catalysed by 3-methyl-2-oxobutanoate hydroxymethyltransferase: panB (K0H63_04270).
3. 2-Dehydropantoate => (R)-Pantoate. (R)-Pantoate + NADP+ <=> 2-Dehydropantoate + NADPH + H+ (R02472, EC 1.1.1.169). Catalysed by 2-dehydropantoate 2-reductase: K0H63_14180.
4. New starting compound: L-Aspartate => beta-Alanine. Reaction R00489. No gene is listed for this step.
5. (R)-Pantoate + beta-Alanine => Pantothenate. ATP + (R)-Pantoate + beta-Alanine <=> AMP + Diphosphate + Pantothenate (R02473, EC 6.3.2.1). Catalysed by pantoate--beta-alanine ligase: panC (K0H63_04265).

## Further reactions
- Coproporphyrin III => Fe-coproporphyrin III. Fe-coproporphyrin III + 2 H+ <=> Coproporphyrin III + Fe2+ (R11329, EC 4.99.1.9). Catalysed by protoporphyrin/coproporphyrin ferrochelatase: hemH.
- 3-Hydroxy-L-kynurenine => 3-Hydroxyanthranilate. 3-Hydroxy-L-kynurenine + H2O <=> 3-Hydroxyanthranilate + L-Alanine (R02668, EC 3.7.1.3). Catalysed by kynureninase: K0H63_18685.
- D-Glucose 1-phosphate => UDP-glucose. UTP + D-Glucose 1-phosphate <=> Diphosphate + UDP-glucose (R00289, EC 2.7.7.9). Catalysed by UTP--glucose-1-phosphate uridylyltransferase: galU (K0H63_12440), galU (K0H63_12540).
- UDP-glucose => UDP-glucuronate. UDP-glucose + H2O + 2 NAD+ <=> UDP-glucuronate + 2 NADH + 2 H+ (R00286, EC 1.1.1.22). Catalysed by UDPglucose 6-dehydrogenase: K0H63_12505.
- Thiamin monophosphate => Thiamine. Thiamin monophosphate + H2O <=> Thiamine + Orthophosphate (R02135, EC 3.1.3.1). Catalysed by alkaline phosphatase: K0H63_02680.
- 8-Amino-7-(carboxyamino)nonanoate => Dethiobiotin. 8-Amino-7-(carboxyamino)nonanoate + ATP <=> Dethiobiotin + ADP + Orthophosphate (R12934, EC 6.3.3.3). Catalysed by dethiobiotin synthetase: bioD.
- Chorismate => 4-Amino-4-deoxychorismate. Chorismate + L-Glutamine <=> 4-Amino-4-deoxychorismate + L-Glutamate (R01716, EC 2.6.1.85). Catalysed by para-aminobenzoate synthetase component II: K0H63_16525; para-aminobenzoate synthetase component I: pabB (K0H63_09090).
- 4-Amino-4-deoxychorismate => 4-Aminobenzoate. 4-Amino-4-deoxychorismate <=> 4-Aminobenzoate + Pyruvate (R05553, EC 4.1.3.38). Catalysed by 4-amino-4-deoxychorismate lyase: pabC (K0H63_11455).
- Phylloquinone => Phylloquinol. Phylloquinone + NADH + H+ <=> Phylloquinol + NAD+ (R03816, EC 1.6.5.2). Catalysed by NAD(P)H dehydrogenase (quinone): K0H63_09495, K0H63_09590, K0H63_15105; NAD(P)H dehydrogenase (quinone): K0H63_19380.
- Heme => Heme O. Heme + H2O + trans,trans-Farnesyl diphosphate <=> Heme O + Diphosphate (R07411, EC 2.5.1.141). Catalysed by heme o synthase: cyoE (K0H63_19060).
- Heme O => Heme A. Heme O + H2O + 2 Acceptor <=> Heme A + 2 Reduced acceptor (R07412, EC 1.17.99.9). Catalysed by heme a synthase: K0H63_19055.
- GTP => 7,8-Dihydroneopterin 3'-triphosphate. GTP + H2O <=> 7,8-Dihydroneopterin 3'-triphosphate + Formate (R00424, EC 3.5.4.16). Catalysed by GTP cyclohydrolase IA: folE.
- 4-Methyl-5-(2-phosphooxyethyl)thiazole + 4-Amino-5-hydroxymethyl-2-methylpyrimidine diphosphate => Thiamin monophosphate. 4-Amino-5-hydroxymethyl-2-methylpyrimidine diphosphate + 4-Methyl-5-(2-phosphooxyethyl)thiazole <=> Diphosphate + Thiamin monophosphate (R03223, EC 2.5.1.3). Catalysed by hydroxymethylpyrimidine kinase / phosphomethylpyrimidine kinase / thiamine-phosphate diphosphorylase: thiE.
- Menaquinone => Menaquinol. Menaquinone + H+ + NADH <=> Menaquinol + NAD+ (R02964, EC 1.6.5.2). Catalysed by NAD(P)H dehydrogenase (quinone): K0H63_09495, K0H63_09590, K0H63_15105; NAD(P)H dehydrogenase (quinone): K0H63_19380.
- NAD+ => NADP+. ATP + NAD+ <=> ADP + NADP+ (R00104, EC 2.7.1.23). Catalysed by NAD+ kinase: nadK (K0H63_13570).
- Dihydrofolate <=> Folate. Dihydrofolate + NAD+ <=> Folate + NADH + H+ (R02235, EC 1.5.1.3). Catalysed by dihydrofolate reductase: folA.
- Folate => Tetrahydrofolate. Tetrahydrofolate + 2 NAD+ <=> Folate + 2 NADH + 2 H+ (R00937, EC 1.5.1.3). Catalysed by dihydrofolate reductase: folA.
- Tetrahydrofolate <=> THF-L-glutamate. ATP + Tetrahydrofolate + L-Glutamate <=> ADP + Orthophosphate + THF-L-glutamate (R00942, EC 6.3.2.17). Catalysed by dihydrofolate synthase / folylpolyglutamate synthase: folC.
- Folate => Tetrahydrofolate. Tetrahydrofolate + 2 NADP+ <=> Folate + 2 NADPH + 2 H+ (R00940, EC 1.5.1.3). Catalysed by dihydrofolate reductase: folA.
- Dihydrofolate <=> Folate. Dihydrofolate + NADP+ <=> Folate + NADPH + H+ (R02236, EC 1.5.1.3). Catalysed by dihydrofolate reductase: folA.
- UDP-glucuronate <=> UDP-D-galacturonate (R01385, EC 5.1.3.6). Catalysed by UDP-glucuronate 4-epimerase: K0H63_12500.
- 4-Amino-5-hydroxymethyl-2-methylpyrimidine => 4-Amino-2-methyl-5-(phosphooxymethyl)pyrimidine. ATP + 4-Amino-5-hydroxymethyl-2-methylpyrimidine <=> ADP + 4-Amino-2-methyl-5-(phosphooxymethyl)pyrimidine (R03471, EC 2.7.1.49). Catalysed by hydroxymethylpyrimidine kinase / phosphomethylpyrimidine kinase / thiamine-phosphate diphosphorylase: thiE.
- Enzyme N6-(dihydrolipoyl)lysine <=> Enzyme N6-(lipoyl)lysine. Enzyme N6-(dihydrolipoyl)lysine + NAD+ <=> Enzyme N6-(lipoyl)lysine + NADH + H+ (R07618, EC 1.8.1.4). Catalysed by dihydrolipoyl dehydrogenase: lpdA (K0H63_02020).
- L-Methionine => S-Adenosyl-L-methionine. Orthophosphate + Diphosphate + S-Adenosyl-L-methionine <=> ATP + L-Methionine + H2O (R00177, EC 2.5.1.6). Catalysed by S-adenosylmethionine synthetase: K0H63_02725, metK (K0H63_15245).
- Cob(I)alamin => Cobamide coenzyme. ATP + Cob(I)alamin <=> Triphosphate + Cobamide coenzyme (R01492, EC 2.5.1.17). Catalysed by cob(I)alamin adenosyltransferase: cobO.
- Biopterin => Tetrahydrobiopterin. Tetrahydrobiopterin + 2 NADP+ <=> Biopterin + 2 NADPH + 2 H+ (R01812, EC 1.5.1.33). Catalysed by pteridine reductase: K0H63_09875.
- 3-(4-Hydroxyphenyl)pyruvate => Homogentisate. 3-(4-Hydroxyphenyl)pyruvate + Oxygen <=> Homogentisate + CO2 (R02521, EC 1.13.11.27). Catalysed by 4-hydroxyphenylpyruvate dioxygenase: hppD (K0H63_08400).
- L-Cysteine => [Enzyme]-S-sulfanylcysteine. [Enzyme]-cysteine + L-Cysteine <=> [Enzyme]-S-sulfanylcysteine + L-Alanine (R07460, EC 2.8.1.7). Catalysed by cysteine desulfurase: K0H63_07010, K0H63_08045.
- Biopterin => 7,8-Dihydrobiopterin. 7,8-Dihydrobiopterin + NADP+ <=> Biopterin + NADPH + H+ (R12644, EC 1.5.1.33). Catalysed by pteridine reductase: K0H63_09875.
- 7,8-Dihydrobiopterin => Tetrahydrobiopterin. Tetrahydrobiopterin + NADP+ <=> 7,8-Dihydrobiopterin + NADPH + H+ (R11765, EC 1.5.1.3, 1.5.1.33). Catalysed by dihydrofolate reductase: folA; pteridine reductase: K0H63_09875.
- THF-polyglutamate <=> THF-polyglutamate. ATP + THF-polyglutamate(n) + L-Glutamate <=> ADP + Orthophosphate + THF-polyglutamate(n+1) (R04241, EC 6.3.2.17). Catalysed by dihydrofolate synthase / folylpolyglutamate synthase: folC.

## Other genes on the map
- K0H63_05415: SCP2 sterol-binding domain-containing protein [K24843]

## Modules complete in this genome
- Riboflavin biosynthesis, plants and bacteria, GTP => riboflavin/FMN/FAD (M00125)
- Tetrahydrofolate biosynthesis, GTP => THF (M00126)
- Thiamine biosynthesis, prokaryotes, AIR (+ DXP/tyrosine) => TMP/TPP (M00127)
- Adenine ribonucleotide biosynthesis, IMP => ADP,ATP (M00049)
- Pyrimidine ribonucleotide biosynthesis, UMP => UDP/UTP,CDP/CTP (M00052)
- C1-unit interconversion, prokaryotes (M00140)
- NAD biosynthesis, aspartate => quinolinate => NAD (M00115)
- Menaquinone biosynthesis, chorismate (+ polyprenyl-PP) => menaquinol (M00116)
- Ubiquinone biosynthesis, prokaryotes, chorismate (+ polyprenyl-PP) => ubiquinol (M00117)
- Glutathione biosynthesis, glutamate => glutathione (M00118)
- Coenzyme A biosynthesis, pantothenate => CoA (M00120)
- Heme biosynthesis, plants and bacteria, glutamate => heme (M00121)
- Cobalamin biosynthesis, cobyrinate a,c-diamide => cobalamin (M00122)
- Biotin biosynthesis, pimeloyl-ACP/CoA => biotin (M00123)
- Pyridoxal phosphate biosynthesis, erythrose-4P => pyridoxal-P (M00124)
- Lipoic acid biosynthesis, plants and bacteria, octanoyl-ACP => dihydrolipoyl-E2/H (M00881)
- Molybdenum cofactor biosynthesis, GTP => molybdenum cofactor (M00880)
- Ubiquinone biosynthesis, O2-independent, prokaryotes, chorismate (+ polyprenyl-PP) => ubiquinol (M00989)
